sterculate biosynthesis in Enterobacter hormaechei
Subsystem of Enterobacter-Hormaechei (paromita98/RECONSTRUCTION-OF-GENOME-SCALE-METABOLIC-MODEL), a genome-scale metabolic model of Enterobacter hormaechei. It holds 5 reactions and 1 gene.

- S-Adenosyl-L-methionine + Phospholipid olefinic fatty acid -> H+ + S-Adenosyl-homocysteine + Phospholipid cyclopropane fatty acid in the cytosol. S-Adenosyl-L-methionine:unsaturated-phospholipid methyltransferase (cyclizing) (EC 2.1.1.79), encoded by NZ_CP035385_1_2014561_2013416.
- 2 S-Adenosyl-L-methionine + phosphatidylethanolamine dihexadec-9enoyl -> 3 H+ + 2 S-Adenosyl-homocysteine + cyclopropane phosphatidylethanolamine dihexadec-9,10-cyclo-anoyl in the cytosol. cyclopropane fatty acid synthase (Phosphatidylethanolamine, n-C16:0) (EC 2.1.1.79), encoded by NZ_CP035385_1_2014561_2013416.
- 2 S-Adenosyl-L-methionine + Phosphatidylglycerol dihexadec-9-enoyl -> 2 H+ + 2 S-Adenosyl-homocysteine + cyclopropane phosphatidylglycerol dihexadec-9,10-cyclo-anoyl in the cytosol. cyclopropane fatty acid synthase (Phosphatidylglycerol, n-C16:0) (EC 2.1.1.79), encoded by NZ_CP035385_1_2014561_2013416.
- 2 S-Adenosyl-L-methionine + phosphatidylethanolamine dioctadec-11-enoyl -> 3 H+ + 2 S-Adenosyl-homocysteine + cyclopropane phosphatidylethanolamine dioctadec-11,12-cyclo-anoyl in the cytosol. cyclopropane fatty acid synthase (Phosphatidylethanolamine, n-C18:0) (EC 2.1.1.79), encoded by NZ_CP035385_1_2014561_2013416.
- 2 S-Adenosyl-L-methionine + Phosphatidylglycerol dioctadec-11-enoyl -> 2 H+ + 2 S-Adenosyl-homocysteine + cyclopropane phosphatidylglycerol dioctadec-11,12-cyclo-anoyl in the cytosol. cyclopropane fatty acid synthase (Phosphatidylglycerol, n-C18:0) (EC 2.1.1.79), encoded by NZ_CP035385_1_2014561_2013416.